AGORA2 Escherichia coli 96 0109: Butanoate metabolism
Organism: Escherichia coli 96 0109
8 reactions and 7 genes.

reaction | equation | compartment | EC | gene rule | PMID
(S)-3-Hydroxybutanoyl-coa[c] 3-epimerase | (S)-3-hydroxybutanoyl-CoA(4-) <=> (R)-3-hydroxybutanoyl-CoA(4-) | cytosol | 5.1.2.3 | (BE05_RS17420 or BE05_RS25920) or (BE05_RS25920 or BE05_RS17420) | -
Acetyl-CoA:acetoacetyl-CoA transferase, reversible | Acetoacetyl-CoA + Acetate <=> Acetoacetate + Acetyl-CoA | cytosol | 2.8.3.8 | BE05_RS13565 and BE05_RS13565 | -
Acetyl-CoA:butyrate-CoA transferase, reversible | Acetate + Butanoyl-CoA <=> Acetyl-CoA + Butyrate | cytosol | 2.8.3.8 | BE05_RS13565 and BE05_RS13565 | -
glutaryl-CoA dehydrogenase | FAD + glutaryl-CoA(5-) + H+ => crotonoyl-CoA(4-) + CO2 + FADH2 | cytosol | 1.3.8.6 | - | -
acyl-CoA dehydrogenase (butanoyl-CoA) | crotonoyl-CoA(4-) + H+ + NADH <=> Butanoyl-CoA + NAD+ | cytosol | 1.3.8.1 | BE05_RS02170 | -
malate decarboxylating oxidoreductase (decarboxylating) | D-Malate + NAD+ => CO2 + NADH + Pyruvate | cytosol | 1.1.1.83 | BE05_RS14140 and BE05_RS14140 | -
succinate-semialdehyde dehydrogenase (NAD), reversible | H2O + NAD+ + Succinic semialdehyde <=> 2 H+ + NADH + Succinate | cytosol | 1.2.1.16, 1.2.1.24 | BE05_RS12260 | -
succinate-semialdehyde dehydrogenase (NADP), reversible | H2O + NADP+ + Succinic semialdehyde <=> 2 H+ + NADPH + Succinate | cytosol | 1.2.1.16 | BE05_RS19190 | -

Genes: BE05_RS17420, BE05_RS25920, BE05_RS13565, BE05_RS02170, BE05_RS14140, BE05_RS12260, BE05_RS19190